Model Exported from COBRA Toolbox (hongzhonglu/yeast_GEM_multi_omics_analysis): Cysteine and methionine metabolism
Organism: Saccharomyces cerevisiae S288C
21 reactions and 21 genes.

- 5'-S-methyl-5'-thioadenosine + phosphate -> adenine + S-methyl-5-thio-alpha-D-ribose 1-phosphate in the cytoplasm. 5'-methylthioadenosine phosphorylase, encoded by MEU1.
- S-methyl-5-thio-alpha-D-ribose 1-phosphate <-> S-methyl-5-thio-D-ribulose 1-phosphate in the cytoplasm. 5-methylthioribose-1-phosphate isomerase, encoded by MRI1.
- S-methyl-5-thio-D-ribulose 1-phosphate -> 5-(methylsulfanyl)-2,3-dioxopentyl phosphate + H2O in the cytoplasm. 5-methylthio-5-deoxy-D-ribulose 1-phosphate dehydratase, encoded by MDE1. MetaNetX ID curated (PR #220)
- 5-(methylsulfanyl)-2,3-dioxopentyl phosphate + 3 H2O -> 4-methylthio-2-oxobutanoate + formate + 6 H+ + phosphate in the cytoplasm. 2,3-diketo-5-methylthio-1-phosphopentane degradation reaction, encoded by UTR4 and ADI1.
- 4-methylthio-2-oxobutanoate + L-glutamate -> 2-oxoglutarate + L-methionine in the cytoplasm. 2-keto-4-methylthiobutyrate transamination, encoded by BAT1 or BAT2 or ARO8 or ARO9.
- 2-oxobutanoate + L-glutamate <-> 2-oxoglutarate + 2-aminobutanoate in the cytoplasm. 2-aminobutanoate:2-oxoglutarate aminotransferase, no gene assigned. added after the Biolog update (PR #149); 2-aminobutanoate_N Source
- ATP + H2O + L-methionine -> diphosphate + phosphate + S-adenosyl-L-methionine in the cytoplasm. methionine adenosyltransferase, encoded by SAM2 or SAM1.
- 2-(3-amino-3-carboxypropyl)-L-histidine + S-adenosyl-L-methionine -> 2-[3-carboxy-3-(methylammonio)propyl]-L-histidine + H+ + S-adenosyl-L-homocysteine in the cytoplasm. diphthine synthase, encoded by DPH5.
- H2O + S-adenosyl-L-homocysteine -> adenosine + L-homocysteine in the cytoplasm. adenosylhomocysteinase, encoded by SAH1.
- 5-methyltetrahydropteroyltri-L-glutamic acid + L-homocysteine -> L-methionine + tetrahydropteroyltri-L-glutamic acid in the cytoplasm. 5-methyltetrahydropteroyltriglutamate-homocysteine S-methyltransferase, encoded by MET6.
- H2O + N(alpha)-acetyl-L-methionine <-> acetate + L-methionine in the cytoplasm. N-Acyl-Aliphatic-L-Amino Acid Amidohydrolase, no gene assigned. added after the Biolog update (PR #149); N(alpha)-acetyl-L-methionine_S Source
- L-homocysteine + S-adenosyl-L-methionine -> H+ + L-methionine + S-adenosyl-L-homocysteine in the cytoplasm. homocysteine S-methyltransferase, encoded by MHT1 or SAM4.
- 5-methyltetrahydrofolate + L-homocysteine -> L-methionine + THF in the cytoplasm. methionine synthase, encoded by MET6. model.S(601,584) curated (PR #222)
- hydrogen sulfide + O-succinyl-L-homoserine <-> L-homocysteine + succinate in the cytoplasm. O4-succinyl-L-homoserine:hydrogen sulfide S-(3-amino-3-carboxypropyl)transferase; O-succinyl-L-homoserine succinate-lyase (adding hydrogen sulfide), encoded by STR2 or HSU1 or YML082W.
- L-cysteine + O-succinyl-L-homoserine <-> H+ + L-cystathionine + succinate in the cytoplasm. O-succinylhomoserine lyase (L-cysteine), encoded by HSU1 or YML082W or CYS3.
- H2O + L-cystathionine -> 2-oxobutanoate + ammonium + L-cysteine in the cytoplasm. cystathionine g-lyase, encoded by CYS3.
- L-cysteine + O-acetyl-L-homoserine -> acetate + H+ + L-cystathionine in the cytoplasm. cystathionine gamma-synthase, encoded by STR2.
- CoA + H+ + N-acetyl-L-cysteine <-> acetyl-CoA + L-cysteine in the cytoplasm. Amino-Acid N-Acetyltransferase, no gene assigned.
- acetyl-CoA + L-homoserine -> CoA + O-acetyl-L-homoserine in the cytoplasm. homoserine O-trans-acetylase, encoded by MET2.
- H2O + 3-sulfino-L-alanine -> H+ + L-alanine + sulphite in the cytoplasm. 3-Sulfino-L-alanine 4-carboxy-lyase, no gene assigned.
- H2O + L-cysteate -> ammonium + H+ + pyruvate + sulphite in the cytoplasm. L-cysteate bisulfite-lyase (deaminating), no gene assigned.

Genes: UTR4, ADI1, BAT1, BAT2, ARO8, ARO9, MEU1, MET6, MDE1, MRI1, SAH1, CYS3, STR2, DPH5, MHT1, SAM4, MET2, SAM2, SAM1, HSU1, YML082W